Transport in [Clostridium] leptum DSM 753
Subsystem of . (ModelSEED/MicrobiomeNotebooks), a genome-scale metabolic model of [Clostridium] leptum DSM 753. It holds 74 reactions and 98 genes.
The model file names no subsystems; reactions are grouped by the subsystem or pathway that their identifiers have in BiGG, VMH, KEGG or MetaCyc, so a group may be only a fragment of its pathway.

- H2O [cytosol] + ATP [cytosol] + Pb [cytosol] => ADP [cytosol] + Phosphate [cytosol] + H+ [cytosol] + Pb [extracellular]. Lead (Pb+2) ABC transporter, encoded by OMPHBF_06135 or OMPHBF_08510 or OMPHBF_09110 or OMPHBF_09845 or OMPHBF_14195 or OMPHBF_14440.
- H2O [cytosol] + ATP [cytosol] + L-alanylglycine [extracellular] => ADP [cytosol] + Phosphate [cytosol] + H+ [cytosol] + L-alanylglycine [cytosol]. oligopeptide-transporting ATPase (EC 3.6.3.23, 3.A.1.5.-), encoded by OMPHBF_13610 or OMPHBF_14305.
- H2O [cytosol] + ATP [cytosol] + ala-L-Thr-L [extracellular] => ADP [cytosol] + Phosphate [cytosol] + H+ [cytosol] + ala-L-Thr-L [cytosol]. Dipeptide transport via ABC system (ala-thr) (EC 3.A.1.5.-), encoded by OMPHBF_13610 or OMPHBF_14305.
- PPi [cytosol] + H+ [cytosol] => PPi [extracellular] + H+ [extracellular]. phosphate ABC transporter permease protein, encoded by OMPHBF_13815.
- H2O [cytosol] + ATP [cytosol] + ala-L-glu-L [extracellular] => ADP [cytosol] + Phosphate [cytosol] + H+ [cytosol] + ala-L-glu-L [cytosol]. Dipeptide transport via ABC system (ala-glu) (EC 3.A.1.5.-), encoded by OMPHBF_13610 or OMPHBF_14305.
- L-Proline [extracellular] + Na+ [extracellular] <=> L-Proline [cytosol] + Na+ [cytosol]. Na+/Proline-L symporter, encoded by OMPHBF_02095 or OMPHBF_08455.
- H2O [cytosol] + ATP [cytosol] + Cd2+ [cytosol] => ADP [cytosol] + Phosphate [cytosol] + H+ [cytosol] + Cd2+ [extracellular]. Cadmium-translocating P-type ATPase (EC 3.6.3.3, 3.6.3.46, 3.A.3.-.-), encoded by OMPHBF_06135 or OMPHBF_08510 or OMPHBF_09110 or OMPHBF_09845 or OMPHBF_14195 or OMPHBF_14440.
- H2O [cytosol] + ATP [cytosol] + Glycerol-3-phosphate [extracellular] => ADP [cytosol] + Phosphate [cytosol] + H+ [cytosol] + Glycerol-3-phosphate [cytosol]. ATP phosphohydrolase (glycerol-3-phosphate-importing) (EC 3.6.3.20, 7.6.2.j), encoded by OMPHBF_01185.
- H2O [cytosol] + ATP [cytosol] + Cys-Gly [extracellular] => ADP [cytosol] + Phosphate [cytosol] + H+ [cytosol] + Cys-Gly [cytosol]. oligopeptide-transporting ATPase (EC 3.6.3.23, 3.A.1.5.-), encoded by OMPHBF_13610 or OMPHBF_14305.
- NH3 [extracellular] <=> NH3 [cytosol]. Ammonia transport via diffusion, encoded by OMPHBF_10475.
- H+ [extracellular] + K+ [extracellular] <=> H+ [cytosol] + K+ [cytosol]. potassium irreversible transport via proton symporter (EC 2.A.37.-.-), encoded by OMPHBF_10760 or OMPHBF_10765.
- H2O [cytosol] + ATP [cytosol] + Gly-Met [extracellular] => ADP [cytosol] + Phosphate [cytosol] + H+ [cytosol] + Gly-Met [cytosol]. oligopeptide-transporting ATPase (EC 3.6.3.23, 3.A.1.5.-), encoded by OMPHBF_13610 or OMPHBF_14305.
- H2O [cytosol] + ATP [cytosol] + Phosphate [extracellular] => ADP [cytosol] + 2 Phosphate [cytosol] + H+ [cytosol]. phosphate-transporting ATPase (EC 3.6.3.27, 3.A.1.7.-, 7.3.2.1), encoded by (OMPHBF_02635 and OMPHBF_02625 and OMPHBF_02620 and OMPHBF_02630) or OMPHBF_02870 or OMPHBF_03625 or OMPHBF_03710 or OMPHBF_03715 or OMPHBF_05030 or OMPHBF_05885 or OMPHBF_05900 or OMPHBF_06155 or OMPHBF_06315 or OMPHBF_07340 or OMPHBF_09860 or OMPHBF_10120 or OMPHBF_10650 or OMPHBF_10690 or OMPHBF_11990 or OMPHBF_12625 or OMPHBF_13210 or OMPHBF_13985 or OMPHBF_13990 or OMPHBF_14165.
- H2O [cytosol] + ATP [cytosol] + Zn2+ [extracellular] => ADP [cytosol] + Phosphate [cytosol] + Zn2+ [cytosol] + H+ [cytosol]. zinc transport via ABC system (EC 3.A.1.15.-, 7.2.2.s), encoded by OMPHBF_09565.
- Zn2+ [extracellular] + H+ [extracellular] <=> Zn2+ [cytosol] + H+ [cytosol]. Zn2+:proton symport, encoded by OMPHBF_06955.
- H2O [cytosol] + ATP [cytosol] + ala-L-asp-L [extracellular] => ADP [cytosol] + Phosphate [cytosol] + H+ [cytosol] + ala-L-asp-L [cytosol]. oligopeptide-transporting ATPase (EC 3.6.3.23, 3.A.1.5.-), encoded by OMPHBF_13610 or OMPHBF_14305.
- H2O [cytosol] + ATP [cytosol] + Gly-Phe [extracellular] => ADP [cytosol] + Phosphate [cytosol] + H+ [cytosol] + Gly-Phe [cytosol]. Gly-Phe ABC transporters (EC 3.A.1.5.-), encoded by OMPHBF_13610 or OMPHBF_14305.
- H2O [cytosol] + ATP [cytosol] + Gly-Cys [extracellular] => ADP [cytosol] + Phosphate [cytosol] + H+ [cytosol] + Gly-Cys [cytosol]. Gly-Cys ABC transporters (EC 3.A.1.5.-), encoded by OMPHBF_13610 or OMPHBF_14305.
- H2O [cytosol] + ATP [cytosol] + Gly-Gln [extracellular] => ADP [cytosol] + Phosphate [cytosol] + H+ [cytosol] + Gly-Gln [cytosol]. oligopeptide-transporting ATPase (EC 3.6.3.23, 3.A.1.5.-), encoded by OMPHBF_13610 or OMPHBF_14305.
- H+ [extracellular] + Riboflavin [extracellular] <=> H+ [cytosol] + Riboflavin [cytosol]. riboflavin transport in via proton symport, encoded by OMPHBF_10455.
- H2O [cytosol] + ATP [cytosol] + L-Arabinose [extracellular] => ADP [cytosol] + Phosphate [cytosol] + H+ [cytosol] + L-Arabinose [cytosol]. L-arabinose transport via ABC system, encoded by (OMPHBF_08780 or OMPHBF_12750) and (OMPHBF_07415 or OMPHBF_08785) and OMPHBF_08790.
- H2O [cytosol] + ATP [cytosol] + Amylotriose [extracellular] => ADP [cytosol] + Phosphate [cytosol] + H+ [cytosol] + Amylotriose [cytosol]. ATP phosphohydrolase (disaccharide-importing) (EC 3.6.3.18), encoded by (OMPHBF_00730 or OMPHBF_05920) and (OMPHBF_02415 or OMPHBF_03685 or OMPHBF_11455) and OMPHBF_00735.
- H2O [cytosol] + ATP [cytosol] + Maltose [extracellular] => ADP [cytosol] + Phosphate [cytosol] + H+ [cytosol] + Maltose [cytosol]. Maltose-ABC transport (EC 3.6.3.18, 3.6.3.19, 3.A.1.1.-), encoded by ((OMPHBF_00730 or OMPHBF_05920) and (OMPHBF_02415 or OMPHBF_03685 or OMPHBF_11455) and OMPHBF_00735) or OMPHBF_07410 or ((OMPHBF_00665 or OMPHBF_03390 or OMPHBF_03905 or OMPHBF_07045 or OMPHBF_11265 or OMPHBF_13080 or OMPHBF_13135 or OMPHBF_13545 or OMPHBF_13940) and (OMPHBF_00670 or OMPHBF_04190 or OMPHBF_07050 or OMPHBF_07630 or OMPHBF_11510 or OMPHBF_12745 or OMPHBF_13550 or OMPHBF_14895) and (OMPHBF_08780 or OMPHBF_12750) and (OMPHBF_07415 or OMPHBF_08785) and OMPHBF_08790).
- Phosphate [cytosol] + H+ [cytosol] => Phosphate [extracellular] + H+ [extracellular]. Inorganic phosphate transporter (EC 2.A.20.-.-), encoded by OMPHBF_13815.
- H2O [cytosol] + ATP [cytosol] + Gly-Tyr [extracellular] => ADP [cytosol] + Phosphate [cytosol] + H+ [cytosol] + Gly-Tyr [cytosol]. Gly-Try ABC transporters (EC 3.A.1.5.-), encoded by OMPHBF_13610 or OMPHBF_14305.
- H+ [cytosol] + Na+ [extracellular] <=> H+ [extracellular] + Na+ [cytosol]. Proton sodium antiport, encoded by OMPHBF_08410 or OMPHBF_13485 or OMPHBF_13485 or OMPHBF_09530 or OMPHBF_05350.
- H2O [cytosol] + ATP [cytosol] + Ala-Leu [extracellular] => ADP [cytosol] + Phosphate [cytosol] + H+ [cytosol] + Ala-Leu [cytosol]. oligopeptide-transporting ATPase (EC 3.6.3.23, 3.A.1.5.-), encoded by OMPHBF_13610 or OMPHBF_14305.
- H2O [cytosol] + ATP [cytosol] + gly-asp-L [extracellular] => ADP [cytosol] + Phosphate [cytosol] + H+ [cytosol] + gly-asp-L [cytosol]. oligopeptide-transporting ATPase (EC 3.6.3.23), encoded by OMPHBF_13610 or OMPHBF_14305.
- Phosphate [extracellular] + 3 Na+ [extracellular] => Phosphate [cytosol] + 3 Na+ [cytosol]. phosphate transport in/out via three Na+ symporter (EC 2.A.58.-.-), encoded by OMPHBF_10305.
- H2O [cytosol] + ATP [cytosol] + D-Ribose [extracellular] => ADP [cytosol] + Phosphate [cytosol] + H+ [cytosol] + D-Ribose [cytosol]. monosaccharide-transporting ATPase (EC 3.6.3.17), encoded by OMPHBF_11330.
- H2O [cytosol] + ATP [cytosol] + gly-pro-L [extracellular] => ADP [cytosol] + Phosphate [cytosol] + H+ [cytosol] + gly-pro-L [cytosol]. Dipeptide transport via ABC system (gly-pro-L) (EC 3.A.1.5.-), encoded by OMPHBF_13610 or OMPHBF_14305.
- Mg [cytosol] <=> Mg [extracellular]. magnesium transport in/out via permease (no H+) (EC 1.A.35.-.-), encoded by OMPHBF_04160.
- H2O [cytosol] + ATP [cytosol] + Gly-Leu [extracellular] => ADP [cytosol] + Phosphate [cytosol] + H+ [cytosol] + Gly-Leu [cytosol]. Gly-Leu ABC transporters (EC 3.A.1.5.-), encoded by OMPHBF_13610 or OMPHBF_14305.
- H2O [cytosol] + ATP [cytosol] + BIOT [extracellular] => ADP [cytosol] + Phosphate [cytosol] + H+ [cytosol] + BIOT [cytosol]. Biotin ABC transporter, encoded by OMPHBF_01130.
- H2O [cytosol] + ATP [cytosol] + gly-glu-L [extracellular] => ADP [cytosol] + Phosphate [cytosol] + H+ [cytosol] + gly-glu-L [cytosol]. Dipeptide transport via ABC system (gly-glu), encoded by OMPHBF_13610 or OMPHBF_14305.
- H2O [cytosol] + ATP [cytosol] + Ala-Gln [extracellular] => ADP [cytosol] + Phosphate [cytosol] + H+ [cytosol] + Ala-Gln [cytosol]. oligopeptide-transporting ATPase (EC 3.6.3.23, 3.A.1.5.-), encoded by OMPHBF_13610 or OMPHBF_14305.
- H+ [extracellular] + Uracil [extracellular] <=> H+ [cytosol] + Uracil [cytosol]. Uracil permease (EC 2.A.40.-.-), encoded by OMPHBF_06200 or OMPHBF_06200.
- H2O [cytosol] + ATP [cytosol] + met-L-ala-L [extracellular] => ADP [cytosol] + Phosphate [cytosol] + H+ [cytosol] + met-L-ala-L [cytosol]. Dipeptide transport via ABC system (met-ala) (EC 3.A.1.5.-), encoded by OMPHBF_13610 or OMPHBF_14305.
- H2O [cytosol] + ATP [cytosol] + gly-asn-L [extracellular] => ADP [cytosol] + Phosphate [cytosol] + H+ [cytosol] + gly-asn-L [cytosol]. Dipeptide transport via ABC system (gly-asn) (EC 3.A.1.5.-), encoded by OMPHBF_13610 or OMPHBF_14305.
- H2O [cytosol] + ATP [cytosol] + Ala-His [extracellular] => ADP [cytosol] + Phosphate [cytosol] + H+ [cytosol] + Ala-His [cytosol]. oligopeptide-transporting ATPase (EC 3.6.3.23, 3.A.1.5.-), encoded by OMPHBF_13610 or OMPHBF_14305.
- H2O [cytosol] + ATP [cytosol] + Thiamin [extracellular] => ADP [cytosol] + Phosphate [cytosol] + H+ [cytosol] + Thiamin [cytosol]. thiamine transport via ABC system (EC 7.6.2.p), encoded by (OMPHBF_13205 and OMPHBF_13200) or OMPHBF_12675 or OMPHBF_12680.
- H2O [cytosol] + ATP [cytosol] + D-Glucose [extracellular] => ADP [cytosol] + Phosphate [cytosol] + D-Glucose [cytosol] + H+ [cytosol]. D-Glucose-ABC transport (EC 7.5.2.-), encoded by (OMPHBF_08780 or OMPHBF_12750) and (OMPHBF_07415 or OMPHBF_08785) and OMPHBF_08790.
- H2O [cytosol] + ATP [cytosol] + K+ [extracellular] => ADP [cytosol] + Phosphate [cytosol] + H+ [cytosol] + K+ [cytosol]. K(+)-importing ATPase (EC 3.6.3.10, 3.6.3.12, 7.2.2.d), encoded by OMPHBF_08665 and OMPHBF_08655 and OMPHBF_08660.
- H2O [cytosol] + ATP [cytosol] + Maltohexaose [extracellular] => ADP [cytosol] + Phosphate [cytosol] + H+ [cytosol] + Maltohexaose [cytosol]. maltohexaose transport via ABC system (periplasm), encoded by (OMPHBF_00730 or OMPHBF_05920) and (OMPHBF_02415 or OMPHBF_03685 or OMPHBF_11455) and OMPHBF_00735.
- Co2+ [cytosol] <=> Co2+ [extracellular]. cobalt (Co+2) transport via diffusion (extracellular to periplasm), encoded by OMPHBF_04160.
- Cl- [extracellular] <=> Cl- [cytosol]. chloride (Cl-1) transport via diffusion (extracellular to periplasm), encoded by OMPHBF_10370.
- H2O [cytosol] + ATP [cytosol] + Hg2+ [cytosol] => ADP [cytosol] + Phosphate [cytosol] + H+ [cytosol] + Hg2+ [extracellular]. Mercury (Hg+2) ABC transporter (periplasm), encoded by OMPHBF_06135 or OMPHBF_08510 or OMPHBF_09110 or OMPHBF_09845 or OMPHBF_14195 or OMPHBF_14440.
- Propionate [extracellular] + Na+ [extracellular] <=> Propionate [cytosol] + Na+ [cytosol]. Na+/Propionate symporter (periplasm), encoded by OMPHBF_08455.
- 2 H+ [cytosol] + 3 Na+ [cytosol] + 2 Reducedferredoxin [cytosol] + Methanophenazine [cytosol] <=> 2 H+ [extracellular] + 3 Na+ [extracellular] + 2 Oxidizedferredoxin [cytosol] + Dihydromethanophenazine [cytosol]. rxa45615_c, encoded by OMPHBF_10220 or OMPHBF_10215 or OMPHBF_10205 or OMPHBF_10225 or OMPHBF_10230 or OMPHBF_10210.
- MTTL [extracellular] <=> MTTL [cytosol]. Methanethiol Transport, no gene assigned.
- Pyruvate [extracellular] + H+ [extracellular] <=> Pyruvate [cytosol] + H+ [cytosol]. pyruvate reversible transport via proton symport, no gene assigned.
- H2O [extracellular] <=> H2O [cytosol]. H2Ot5, no gene assigned.
- H+ [extracellular] + Tetrathionate [extracellular] <=> H+ [cytosol] + Tetrathionate [cytosol]. Tetrathionate transport in via proton symport, no gene assigned.
- Acetate [extracellular] + H+ [extracellular] <=> Acetate [cytosol] + H+ [cytosol]. acetate reversible transport via proton symport (EC 2.A.1.13.-), no gene assigned.
- Formate [extracellular] + H+ [extracellular] <=> Formate [cytosol] + H+ [cytosol]. formate transport in via proton symport, no gene assigned.
- H2O [cytosol] + ATP [cytosol] + fe3 [extracellular] => ADP [cytosol] + Phosphate [cytosol] + H+ [cytosol] + fe3 [cytosol]. ATP phosphohydrolase (ferric-ion-transporting) (EC 3.6.3.30, 7.2.2.e), no gene assigned.
- O2 [extracellular] => O2 [cytosol]. O2 transport via diffusion, no gene assigned.
- Methanol [extracellular] <=> Methanol [cytosol]. Methanol diffusion, no gene assigned.
- CO2 [extracellular] <=> CO2 [cytosol]. CO2 transporter via diffusion, no gene assigned.
- Ethanol [cytosol] <=> Ethanol [extracellular]. ethanol transport via diffusion (extracellular to periplasm), no gene assigned.
- n-Butanol [cytosol] <=> n-Butanol [extracellular]. TrnRxn_cpd03662, no gene assigned.
- Acetaldehyde [cytosol] <=> Acetaldehyde [extracellular]. acetaldehyde transport via diffusion (extracellular to periplasm), no gene assigned.
- H2 [cytosol] <=> H2 [extracellular]. hydrogen transport via diffusion (extracellular to periplasm), no gene assigned.
- H+ [extracellular] + D-Lactate [extracellular] <=> H+ [cytosol] + D-Lactate [cytosol]. D-lactate transport via proton symport (periplasm), no gene assigned.
- (R)-1,2-Propanediol [cytosol] <=> (R)-1,2-Propanediol [extracellular]. (R)-Propane-1,2-diol transport via diffusion (extracellular to periplasm), no gene assigned.
- H2S [cytosol] <=> H2S [extracellular]. h2s transport (periplasm), no gene assigned.
- Sulfite [cytosol] <=> Sulfite [extracellular]. sulfite transport via diffusion (extracellular to periplasm), no gene assigned.
- H2S2O3 [cytosol] <=> H2S2O3 [extracellular]. thiosulfate transport via diffusion (extracellular to periplasm), no gene assigned.
- H+ [extracellular] + Melibiose [extracellular] => H+ [cytosol] + Melibiose [cytosol]. melibiose transport in via symport, no gene assigned.
- Sulfate [extracellular] + 2 Na+ [extracellular] => Sulfate [cytosol] + 2 Na+ [cytosol]. sulfate transport via sodium symport, no gene assigned.
- H2O [cytosol] + ATP [cytosol] + Cu2+ [extracellular] => ADP [cytosol] + Phosphate [cytosol] + Cu2+ [cytosol] + H+ [cytosol]. Copper transport via ABC system, encoded by OMPHBF_06135 or OMPHBF_08510 or OMPHBF_09110 or OMPHBF_09845 or OMPHBF_14195 or OMPHBF_14440.
- H2O [cytosol] + ATP [cytosol] + Cu2+ [cytosol] => ADP [cytosol] + Phosphate [cytosol] + Cu2+ [extracellular] + H+ [cytosol]. Copper-transporting ATPase (EC 3.6.3.-, 3.6.3.4, 3.A.3.-.-), encoded by OMPHBF_06135 or OMPHBF_08510 or OMPHBF_09110 or OMPHBF_09845 or OMPHBF_14195 or OMPHBF_14440.
- H2O [cytosol] + ATP [cytosol] + Fe2+ [extracellular] => ADP [cytosol] + Phosphate [cytosol] + H+ [cytosol] + Fe2+ [cytosol]. iron (II) transport via ABC system, encoded by OMPHBF_01145 or OMPHBF_01650 or OMPHBF_03955 or OMPHBF_10315.
- Fe2+ [cytosol] <=> Fe2+ [extracellular]. iron (II) transport via diffusion (extracellular to periplasm), encoded by OMPHBF_01145 or OMPHBF_01650 or OMPHBF_03955 or OMPHBF_10315 or OMPHBF_01145 or OMPHBF_01650 or OMPHBF_03955 or OMPHBF_10315.

Genes: OMPHBF_06135, OMPHBF_08510, OMPHBF_09110, OMPHBF_09845, OMPHBF_14195, OMPHBF_14440, OMPHBF_13610, OMPHBF_14305, OMPHBF_13815, OMPHBF_02095, OMPHBF_08455, OMPHBF_01185, OMPHBF_10475, OMPHBF_01145, OMPHBF_01650, OMPHBF_03955, OMPHBF_10315, OMPHBF_10760, OMPHBF_10765, OMPHBF_02635, OMPHBF_02625, OMPHBF_02620, OMPHBF_02630, OMPHBF_02870, OMPHBF_03625, OMPHBF_03710, OMPHBF_03715, OMPHBF_05030, OMPHBF_05885, OMPHBF_05900, OMPHBF_06155, OMPHBF_06315, OMPHBF_07340, OMPHBF_09860, OMPHBF_10120, OMPHBF_10650, OMPHBF_10690, OMPHBF_11990, OMPHBF_12625, OMPHBF_13210, OMPHBF_13985, OMPHBF_13990, OMPHBF_14165, OMPHBF_09565, OMPHBF_10455, OMPHBF_08780, OMPHBF_12750, OMPHBF_07415, OMPHBF_08785, OMPHBF_08790, OMPHBF_00730, OMPHBF_05920, OMPHBF_02415, OMPHBF_03685, OMPHBF_11455, OMPHBF_00735, OMPHBF_07410, OMPHBF_00665, OMPHBF_03390, OMPHBF_03905, OMPHBF_07045, OMPHBF_11265, OMPHBF_13080, OMPHBF_13135, OMPHBF_13545, OMPHBF_13940, OMPHBF_00670, OMPHBF_04190, OMPHBF_07050, OMPHBF_07630, OMPHBF_11510, OMPHBF_12745, OMPHBF_13550, OMPHBF_14895, OMPHBF_08410, OMPHBF_13485, OMPHBF_09530, OMPHBF_05350, OMPHBF_10305, OMPHBF_11330, OMPHBF_04160, OMPHBF_01130, OMPHBF_06200, OMPHBF_13205, OMPHBF_13200, OMPHBF_12675, OMPHBF_12680, OMPHBF_08665, OMPHBF_08655, OMPHBF_08660, OMPHBF_10370, OMPHBF_06955, OMPHBF_10220, OMPHBF_10215, OMPHBF_10205, OMPHBF_10225, OMPHBF_10230, OMPHBF_10210